AGORA2 Actinobacillus pleuropneumoniae serovar 3 str JL03: NAD metabolism
Organism: Actinobacillus pleuropneumoniae serovar 3 str JL03
23 reactions and 14 genes.

1. L-aspartate oxidase, EC 1.4.3.16
   L-aspartate + Fumarate → H+ + Iminoaspartate + Succinate  (cytosol)

2. quinolinate synthase, EC 4.1.99.-
   Dihydroxyacetone phosphate + Iminoaspartate → 2 H2O + phosphate + quinolinate(2-)  (cytosol)

3. Nicotinate-Nucleotide Diphosphorylase (Carboxylating), EC 2.4.2.19
   2 H+ + 5-Phospho-alpha-D-ribose 1-diphosphate + quinolinate(2-) → CO2 + Nicotinate D-ribonucleotide + Diphosphate  (cytosol)
   Genes: gpt [WP_005596130.1]

4. Nicotinate-Nucleotide Adenylyltransferase, EC 2.7.7.1, 2.7.7.18
   ATP + H+ + Nicotinate D-ribonucleotide → Deamino-NAD+ + Diphosphate  (cytosol)

5. Deamino-NAD+ nucleotidohydrolase, EC 3.6.1.22, 3.6.1.9
   Deamino-NAD+ + H2O → AMP + 2 H+ + Nicotinate D-ribonucleotide  (cytosol)

6. Nicotinate-nucleotide dimethylbenzimidazole phosphoribosyltransferase, EC 2.4.2.21
   5,6-Dimethylbenzimidazole + Nicotinate D-ribonucleotide → N1-(5-Phospho-alpha-D-ribosyl)-5,6-dimethylbenzimidazole + H+ + Nicotinate  (cytosol)

7. nicotinic acid mononucleotide pyrophosphorylase, EC 6.3.4.21
   ATP + H2O + Nicotinate + 5-Phospho-alpha-D-ribose 1-diphosphate → ADP + Nicotinate D-ribonucleotide + phosphate + Diphosphate  (cytosol)

8. Nicotinate D-Ribonucleotide Phosphohydrolase, EC 3.1.3.-, 3.1.3.5
   H2O + Nicotinate D-ribonucleotide → Nicotinate D-ribonucleoside + phosphate  (cytosol)
   Genes: APJL_RS08990 or APJL_RS03775

9. Nicotinate D-Ribonucleoside Kinase, EC 2.7.1.173
   ATP + Nicotinate D-ribonucleoside → ADP + H+ + Nicotinate D-ribonucleotide  (cytosol)

10. Nicotinate D-Ribonucleotide:Pyrophosphate Phosphoribosyltransferase, EC 2.4.2.11
   Nicotinate D-ribonucleotide + Diphosphate ⇌ H+ + Nicotinate + 5-Phospho-alpha-D-ribose 1-diphosphate  (cytosol)

11. NAPRTase, EC 2.4.2.11
   H+ + Nicotinate + 5-Phospho-alpha-D-ribose 1-diphosphate → Nicotinate D-ribonucleotide + Diphosphate  (cytosol)
   Genes: WP_026042304.1

12. nucleotide phosphatase, EC 2.4.2.1
   H+ + Nicotinate + alpha-D-Ribose 1-phosphate ⇌ Nicotinate D-ribonucleoside + phosphate  (cytosol)
   Genes: APJL_RS05065 or WP_012263059.1

13. Nicotinamide Ribotide (NMN) Synthetase, EC 2.4.2.12
   H+ + Nicotinamide + 5-Phospho-alpha-D-ribose 1-diphosphate → NMN + Diphosphate  (cytosol)
   Genes: APJL_RS03120

14. nicotinamide-nucleotide adenylyltransferase, EC 2.7.7.1, 2.7.7.18
   ATP + H+ + NMN → NAD+ + Diphosphate  (cytosol)
   Genes: APJL_RS00230

15. nicotinamide-nucleotide amidase, EC 3.5.1.42
   H2O + NMN → Ammonium + Nicotinate D-ribonucleotide  (cytosol)

16. NMN phosphatase, EC 3.1.3.2
   ADP + H+ + NMN → ATP + N-Ribosylnicotinamide  (cytosol)
   Genes: APJL_RS00230 or APJL_RS00225

17. Purine-Nucleoside Phosphorylase, EC 2.4.2.-, 2.4.2.1
   phosphate + N-Ribosylnicotinamide ⇌ H+ + Nicotinamide + alpha-D-Ribose 1-phosphate  (cytosol)
   Genes: APJL_RS05065 or WP_012263059.1

18. nicotinamidase, EC 3.5.1.19
   H2O + Nicotinamide → Nicotinate + Ammonium  (cytosol)

19. NAD Synthase (Glutamine-Hydrolysing), EC 6.3.5.1
   ATP + Deamino-NAD+ + L-glutamine + H2O → AMP + L-glutamate + H+ + NAD+ + Diphosphate  (cytosol)
   Genes: WP_012263345.1

20. L-aspartate:nad[c]P+ oxidoreductase (deaminating), EC 1.4.1.21
   L-aspartate + NADP+ → 2 H+ + Iminoaspartate + NADPH  (cytosol)

21. NAD Kinase, EC 2.7.1.23
   ATP + NAD+ → ADP + H+ + NADP+  (cytosol)
   Genes: APJL_RS01085

22. NAD kinase (dTTP), EC 2.7.1.23
   dTTP + NAD+ → dTDP + H+ + NADP+  (cytosol)
   Genes: APJL_RS01085

23. NAD(P) transhydrogenase (B-specific), EC 1.6.1.1
   NAD+ + NADPH ⇌ NADH + NADP+  (cytosol)
   Genes: APJL_RS04170 or (WP_005604478.1 or APJL_RS04165)

Genes: APJL_RS01085, WP_012263345.1, WP_026042304.1, APJL_RS00230, APJL_RS00225, APJL_RS03120, gpt, APJL_RS05065, WP_012263059.1, APJL_RS08990, APJL_RS03775, APJL_RS04170, WP_005604478.1, APJL_RS04165